One subsystem of AGORA2 Lactobacillus johnsonii NCC 533, a genome-scale metabolic model of Lactobacillus johnsonii NCC 533, version 2.01: 12 reactions and 12 genes.
Reactions are grouped by the subsystem they have in other AGORA2 strains.

- N-Acetyl-D-glucosamine 1-phosphate + H+ + UTP => Diphosphate + UDP-N-acetyl-alpha-D-glucosamine(2-) in the cytoplasm. UDP-N-Acetylglucosamine Diphosphorylase (EC 2.7.7.23), encoded by 257314.6.220_5_4.peg. MetaNetX MNXR105033.
- UDP-N-acetyl-alpha-D-glucosamine(2-) <=> UDP-N-acetyl-D-mannosamine in the cytoplasm. UDP-N-acetylglucosamine 2-epimerase (EC 5.1.3.14), encoded by 257314.11.peg.1437. MetaNetX MNXR55976.
- UDP-N-acetyl-D-mannosamine + Undecaprenyl diphospho N-acetyl-glucosamine <=> N-Acetyl-beta-D-mannosaminyl-1,4-N-acetyl-D- glucosaminyldiphosphoundecaprenol + H+ + UDP in the cytoplasm. beta-1,4-N-acetylmannosaminyltransferase (EC 2.4.1.187), encoded by 257314.11.peg.1579. MetaNetX MNXR71097.
- H2O + UDP-N-acetyl-alpha-D-glucosamine(2-) <=> N-acetyl-D-mannosamine + H+ + UDP in the cytoplasm. UDP-N-acetyl-D-glucosamine 2-epimerase (Hydrolysis) (EC 3.2.1.183, 5.1.3.14, 5.1.3.7), encoded by 257314.11.peg.1437. KEGG R00414; MetaNetX MNXR105025.
- N-acetyl-D-mannosamine + ATP => N-acetyl-D-mannosamine 6-phosphate(2-) + ADP + H+ in the cytoplasm. N-Acetyl-D-Mannosamine Kinase (EC 2.7.1.60), encoded by 257314.11.peg.208. Rhea 25256; KEGG R02705; MetaNetX MNXR95805.
- N-acetyl-D-mannosamine 6-phosphate(2-) <=> N-acetyl-D-glucosamine 6-phosphate(2-) in the cytoplasm. N-acetylmannosamine 6-phosphate epimerase (EC 5.1.3.9), encoded by 257314.11.peg.1698. MetaNetX MNXR81674.
- N-acetyl-D-glucosamine 6-phosphate(2-) + H2O => Acetate + D-Glucosamine 6-phosphate in the cytoplasm. N-Acetylglucosamine-6-Phosphate Deacetylase (EC 3.5.1.25), encoded by 257314.11.peg.128. Rhea 22939; KEGG R02059; MetaNetX MNXR95528.
- D-Glucosamine 6-phosphate + H2O => D-Fructose 6-phosphate + Ammonium in the cytoplasm. Glucosamine-6-Phosphate Deaminase (EC 3.5.99.6), encoded by 257314.11.peg.1864. Rhea 12175; KEGG R00765; MetaNetX MNXR99905.
- D-Fructose 6-phosphate + L-glutamine => D-Glucosamine 6-phosphate + L-glutamate in the cytoplasm. Glutamine-Fructose-6-Phosphate Transaminase (EC 2.6.1.16), encoded by 257314.6.1401.peg. MetaNetX MNXR100107.
- UDP-N-acetyl-alpha-D-glucosamine(2-) <=> UDP-N-acetyl-D-galactosamine(2-) in the cytoplasm. UDP-N-Acetylglucosamine 4-Epimerase (EC 5.1.3.7), encoded by 257314.11.peg.1604 or 257314.11.peg.717. MetaNetX MNXR55978.
- Phosphoenolpyruvate + UDP-N-acetyl-alpha-D-glucosamine(2-) <=> phosphate + UDP-N-acetyl-3-O-(1-carboxyvinyl)-D-glucosamine in the cytoplasm. UDP-N-acetylglucosamine 1-carboxyvinyltransferase (EC 2.5.1.7), encoded by 257314.11.peg.237. MetaNetX MNXR55980.
- UDP-D-galactose(2-) => UDP-D-galacto-1,4-furanose in the cytoplasm. UDPgalactopyranose mutase (EC 5.4.99.9), encoded by 257314.11.peg.900. MetaNetX MNXR55999.

Genes: 257314.11.peg.128, 257314.11.peg.1698, 257314.11.peg.208, 257314.11.peg.1864, 257314.6.1401.peg, 257314.11.peg.1579, 257314.11.peg.1437, 257314.11.peg.1604, 257314.11.peg.717, 257314.11.peg.237, 257314.6.220_5_4.peg, 257314.11.peg.900

Subsystem: Aminosugar metabolism